Generated by homology with MetaCyc database (JunGeng/Microbiota-D3), a genome-scale metabolic model of Mitsuokella multacida DSM 20544: subsystems with one or two reactions (part 1 of 4)

L-lactaldehyde degradation (aerobic)
1. lactaldehyde dehydrogenase;NAD+ L-lactaldehyde dehydrogenase, EC 1.2.1.22
   (S)-lactaldehyde + NAD+ + H2O => (S)-lactate + NADH + 2 H+  (system)
   Genes: MITSMUL_RS06505

L-rhamnose degradation II
1. lactaldehyde dehydrogenase;NAD+ L-lactaldehyde dehydrogenase, EC 1.2.1.22
   (S)-lactaldehyde + NAD+ + H2O => (S)-lactate + NADH + 2 H+  (system)
   Genes: MITSMUL_RS06505

lactate biosynthesis (archaea)
1. L-fuculose-phosphate aldolase;L-fuculose-1-phosphate aldolase, EC 4.1.2.17
   L-fuculose 1-phosphate => glycerone phosphate + (S)-lactaldehyde  (system)
   Genes: MITSMUL_RS01365
2. lactaldehyde dehydrogenase;NAD+ L-lactaldehyde dehydrogenase, EC 1.2.1.22
   (S)-lactaldehyde + NAD+ + H2O => (S)-lactate + NADH + 2 H+  (system)
   Genes: MITSMUL_RS06505

methylglyoxal degradation V
1. lactaldehyde dehydrogenase;NAD+ L-lactaldehyde dehydrogenase, EC 1.2.1.22
   (S)-lactaldehyde + NAD+ + H2O => (S)-lactate + NADH + 2 H+  (system)
   Genes: MITSMUL_RS06505

CMP-legionaminate biosynthesis I
1. glutamine:fructose-6-phosphate amidotransferase;D-glucosamine-6-phosphate synthase;glutaminemdashfructose-6-phosphate transaminase;glucosamine:fructose-6-phosphate aminotransferase;L-glutaminemdashD-fructose-6-phosphate aminotransferase;glucosamine-fructose-6-phosphate aminotransferase, EC 2.6.1.16
   beta-D-fructofuranose 6-phosphate + L-glutamine <=> D-Glucosamine phosphate + L-glutamate  (system)
   Genes: glmS
2. phosphoglucosamine mutase, EC 5.4.2.10
   D-Glucosamine phosphate <=> alpha-D-glucosamine 1-phosphate  (system)
   Genes: glmM

UDP-N-acetyl-D-galactosamine biosynthesis III
1. phosphohexose isomerase;phosphoglucose isomerase;glucose-6-phosphate isomerase;Glucose-6-phosphate isomerase;glucose 6-phosphate isomerase, EC 5.3.1.9
   D-glucose-6-phosphate <=> beta-D-fructofuranose 6-phosphate  (system)
   Genes: MITSMUL_RS04510
2. glutamine:fructose-6-phosphate amidotransferase;D-glucosamine-6-phosphate synthase;glutaminemdashfructose-6-phosphate transaminase;glucosamine:fructose-6-phosphate aminotransferase;L-glutaminemdashD-fructose-6-phosphate aminotransferase;glucosamine-fructose-6-phosphate aminotransferase, EC 2.6.1.16
   beta-D-fructofuranose 6-phosphate + L-glutamine <=> D-Glucosamine phosphate + L-glutamate  (system)
   Genes: glmS

butanol and isobutanol biosynthesis (engineered)
1. butanol dehydrogenase;butyraldehyde reductase
   butan-1-ol + NAD+ <=> butan-1-al + NADH + H+  (system)
   Genes: MITSMUL_RS09120 or MITSMUL_RS09210 or MITSMUL_RS11700

pyruvate fermentation to butanol I
1. butanol dehydrogenase;butyraldehyde reductase
   butan-1-ol + NAD+ <=> butan-1-al + NADH + H+  (system)
   Genes: MITSMUL_RS09120 or MITSMUL_RS09210 or MITSMUL_RS11700
2. pyruvate synthase;pyruvate:ferredoxin oxidoreductase;pyruvate ferredoxin oxidoreductase;pyruvate-ferredoxin oxidoreductase, EC 1.2.7.1
   CoA + 2 Oxidized-ferredoxins + pyruvate <=> acetyl-CoA + CO2 + H+ + 2 Reduced-ferredoxins  (system)
   Genes: nifJ

pyruvate fermentation to butanol II (engineered)
1. butanol dehydrogenase;butyraldehyde reductase
   butan-1-ol + NAD+ <=> butan-1-al + NADH + H+  (system)
   Genes: MITSMUL_RS09120 or MITSMUL_RS09210 or MITSMUL_RS11700

oleate biosynthesis III (cyanobacteria)
1. 1-acylglycerol-3-phosphate O-acyltransferase, EC 2.3.1.51
   Acyl-[acyl-carrier protein] + 1-stearoyl-sn-glycerol 3-phosphate => 1-Stearoyl-L-Phosphatidate + Acyl carrier protein  (system)
   Genes: MITSMUL_RS01505

Kdo transfer to lipid IVA I
1. lipid IVA (2-6) 3-deoxy-D-manno-octulosonic acid transferase, EC 2.4.99.12
   CMP-3-deoxy-beta-D-manno-octulosonate + lipid IVA => CMP + alpha-Kdo-(2rarr6)-lipid IVA + H+  (system)
   Genes: lpxK
2. (KDO)-lipid IVA (2-4) 3-deoxy-D-manno-octulosonic acid transferase;KDO transferase, EC 2.4.99.13
   CMP-3-deoxy-beta-D-manno-octulosonate + alpha-Kdo-(2rarr6)-lipid IVA => CMP + alpha-Kdo-(2->4)-alpha-Kdo-(2->6)-lipid IVA + H+  (system)
   Genes: lpxK

Kdo transfer to lipid IVA II
1. lipid IVA (2-6) 3-deoxy-D-manno-octulosonic acid transferase, EC 2.4.99.12
   CMP-3-deoxy-beta-D-manno-octulosonate + lipid IVA => CMP + alpha-Kdo-(2rarr6)-lipid IVA + H+  (system)
   Genes: lpxK

adenosine nucleotides degradation II
1. adenosine deaminase, EC 3.5.4.4
   adenosine + H+ + H2O => ammonium + inosine  (system)
   Genes: add
2. inosine phosphorylase, EC 2.4.2.1
   inosine + phosphate <=> hypoxanthine + alpha-D-ribose-1-phosphate  (system)
   Genes: deoD
   Evidence: PMID 11337031

adenosine nucleotides degradation I
1. IMP dehydrogenase;inosine-5'-monophosphate dehydrogenase;inosine 5'-monophosphate dehydrogenase, EC 1.1.1.205
   IMP + NAD+ + H2O <=> NADH + H+ + XMP  (system)
   Genes: MITSMUL_RS02675

inosine 5'-phosphate degradation
1. IMP dehydrogenase;inosine-5'-monophosphate dehydrogenase;inosine 5'-monophosphate dehydrogenase, EC 1.1.1.205
   IMP + NAD+ + H2O <=> NADH + H+ + XMP  (system)
   Genes: MITSMUL_RS02675

adenine salvage
1. adenine deaminase, EC 3.5.4.2
   adenine + H+ + H2O => ammonium + hypoxanthine  (system)
   Genes: MITSMUL_RS03585
2. hypoxanthine phosphoribosyltransferase, EC 2.4.2.8
   hypoxanthine + 5-phospho-alpha-D-ribose 1-diphosphate => IMP + diphosphate  (system)
   Genes: hpt

bacimethrin and bacimethrin pyrophosphate biosynthesis
1. bacimethrin diphosphokinase
   ATP + bacimethrin => AMP + bacimethrin pyrophosphate + H+  (system)
   Genes: thiD
   Evidence: PMID 24654570

heme b biosynthesis III (from siroheme)
1. Fe-coproporphyrin synthase
   12,18-didecarboxysiroheme + 2 A(H2) + 2 S-Adenosyl-L-methionine => 2 acetate + 2 an oxidized electron carrier + 2 5'-deoxyadenosine + coproheme III + 2 L-methionine + 2 H+  (system)
   Genes: nirJ1 or nirJ2
   Evidence: PMID 21969545

L-methionine biosynthesis I
1. homoserine O-succinyltransferase, EC 2.3.1.46
   L-homoserine + succinyl-CoA => CoA + O-succinyl-L-homoserine  (system)
   Genes: metA
2. cob(I)alamin-dependent methionine synthase, EC 2.1.1.13
   5-METHYL-THF-GLU-N + L-homocysteine => L-methionine + H4PteGlun  (system)
   Genes: MITSMUL_RS11055

L-methionine biosynthesis II (plants)
1. homoserine kinase, EC 2.7.1.39
   ATP + L-homoserine => ADP + O-phospho-L-homoserine + H+  (system)
   Genes: thrB

L-threonine biosynthesis
1. homoserine kinase, EC 2.7.1.39
   ATP + L-homoserine => ADP + O-phospho-L-homoserine + H+  (system)
   Genes: thrB
2. threonine synthase, EC 4.2.3.1
   O-phospho-L-homoserine + H2O => phosphate + L-threonine  (system)
   Genes: thrC or MITSMUL_RS05410

L-methionine biosynthesis III
1. cob(I)alamin-dependent methionine synthase, EC 2.1.1.13
   5-METHYL-THF-GLU-N + L-homocysteine => L-methionine + H4PteGlun  (system)
   Genes: MITSMUL_RS11055

L-methionine salvage from L-homocysteine
1. cob(I)alamin-dependent methionine synthase, EC 2.1.1.13
   5-METHYL-THF-GLU-N + L-homocysteine => L-methionine + H4PteGlun  (system)
   Genes: MITSMUL_RS11055
2. homocysteine S-methyltransferase;S-methylmethionine homocysteine methyltransferase;S-methyl-L-methionine:homocysteine S-methyltransferase;S-methylmethionine:homocysteine S-methyltransferase, EC 2.1.1.10
   S-methyl-L-methionine + L-homocysteine => 2 L-methionine + H+  (system)
   Genes: mmuM

tetrahydromethanopterin biosynthesis
1. 4-(beta-D-ribofuranosyl)-N-succinylaminobenzene 5'-phosphate lyase
   4-(beta-D-ribofuranosyl)-N-succinylaminobenzene 5'-phosphate => 4-(beta-D-ribofuranosyl)aminobenzene-5'-phosphate + fumarate  (system)
   Genes: purB or purB

3,8-divinyl-chlorophyllide a biosynthesis II (anaerobic)
1. coproporphyrinogen dehydrogenase;coproporphyrinogen III dehydrogenase, EC 1.3.98.3
   coproporphyrinogen III + 2 S-Adenosyl-L-methionine => 2 CO2 + 2 5'-deoxyadenosine + 2 L-methionine + protoporphyrinogen IX  (system)
   Genes: WP_040636048.1

heme b biosynthesis II (anaerobic)
1. coproporphyrinogen dehydrogenase;coproporphyrinogen III dehydrogenase, EC 1.3.98.3
   coproporphyrinogen III + 2 S-Adenosyl-L-methionine => 2 CO2 + 2 5'-deoxyadenosine + 2 L-methionine + protoporphyrinogen IX  (system)
   Genes: WP_040636048.1

tetrahydrofolate biosynthesis
1. (2-amino-4-hydroxy-7,8-dihydropteridin-6-yl)methyl-diphosphate:4-aminobenzoate 2-amino-4-hydroxydihydropteridine-6-methenyltransferase;dihydropteroate synthase, EC 2.5.1.15
   (7,8-dihydropterin-6-yl)methyl diphosphate + 4-aminobenzoate => 7,8-dihydropteroate + diphosphate  (system)
   Genes: folP

6-hydroxymethyl-dihydropterin diphosphate biosynthesis I
1. 2-amino-4-hydroxy-6-hydroxymethyldihydropteridine pyrophosphokinase;ATP:2-amino-4-hydroxy-6-hydroxymethyl-7,8-dihydropteridine 6-diphosphotransferase;2-amino-4-hydroxy-6-hydroxymethyldihydropteridine diphosphokinase;6-hydroxymethyl-7,8-dihydropterin pyrophosphokinase, EC 2.7.6.3
   6-(hydroxymethyl)-7,8-dihydropterin + ATP => AMP + (7,8-dihydropterin-6-yl)methyl diphosphate + H+  (system)
   Genes: folK
2. GTP cyclohydrolase;GTP cyclohydrolase I, EC 3.5.4.16
   GTP + H2O => 7,8-dihydroneopterin 3'-triphosphate + formate + H+  (system)
   Genes: folE

6-hydroxymethyl-dihydropterin diphosphate biosynthesis II (Methanocaldococcus)
1. 2-amino-4-hydroxy-6-hydroxymethyldihydropteridine pyrophosphokinase;ATP:2-amino-4-hydroxy-6-hydroxymethyl-7,8-dihydropteridine 6-diphosphotransferase;2-amino-4-hydroxy-6-hydroxymethyldihydropteridine diphosphokinase;6-hydroxymethyl-7,8-dihydropterin pyrophosphokinase, EC 2.7.6.3
   6-(hydroxymethyl)-7,8-dihydropterin + ATP => AMP + (7,8-dihydropterin-6-yl)methyl diphosphate + H+  (system)
   Genes: folK

6-hydroxymethyl-dihydropterin diphosphate biosynthesis III (Chlamydia)
1. 2-amino-4-hydroxy-6-hydroxymethyldihydropteridine pyrophosphokinase;ATP:2-amino-4-hydroxy-6-hydroxymethyl-7,8-dihydropteridine 6-diphosphotransferase;2-amino-4-hydroxy-6-hydroxymethyldihydropteridine diphosphokinase;6-hydroxymethyl-7,8-dihydropterin pyrophosphokinase, EC 2.7.6.3
   6-(hydroxymethyl)-7,8-dihydropterin + ATP => AMP + (7,8-dihydropterin-6-yl)methyl diphosphate + H+  (system)
   Genes: folK
2. GTP cyclohydrolase II, EC 3.5.4.25
   GTP + 3 H2O => 2,5-diamino-6-(5-phospho-D-ribosylamino)pyrimidin-4(3H)-one + formate + diphosphate + 2 H+  (system)
   Genes: MITSMUL_RS02305

6-hydroxymethyl-dihydropterin diphosphate biosynthesis IV (Plasmodium)
1. 2-amino-4-hydroxy-6-hydroxymethyldihydropteridine pyrophosphokinase;ATP:2-amino-4-hydroxy-6-hydroxymethyl-7,8-dihydropteridine 6-diphosphotransferase;2-amino-4-hydroxy-6-hydroxymethyldihydropteridine diphosphokinase;6-hydroxymethyl-7,8-dihydropterin pyrophosphokinase, EC 2.7.6.3
   6-(hydroxymethyl)-7,8-dihydropterin + ATP => AMP + (7,8-dihydropterin-6-yl)methyl diphosphate + H+  (system)
   Genes: folK
2. GTP cyclohydrolase;GTP cyclohydrolase I, EC 3.5.4.16
   GTP + H2O => 7,8-dihydroneopterin 3'-triphosphate + formate + H+  (system)
   Genes: folE

6-hydroxymethyl-dihydropterin diphosphate biosynthesis V (Pyrococcus)
1. 2-amino-4-hydroxy-6-hydroxymethyldihydropteridine pyrophosphokinase;ATP:2-amino-4-hydroxy-6-hydroxymethyl-7,8-dihydropteridine 6-diphosphotransferase;2-amino-4-hydroxy-6-hydroxymethyldihydropteridine diphosphokinase;6-hydroxymethyl-7,8-dihydropterin pyrophosphokinase, EC 2.7.6.3
   6-(hydroxymethyl)-7,8-dihydropterin + ATP => AMP + (7,8-dihydropterin-6-yl)methyl diphosphate + H+  (system)
   Genes: folK

guanine and guanosine salvage
1. guanosine phosphorylase, EC 2.4.2.15, 2.4.2.1
   guanosine + phosphate <=> guanine + alpha-D-ribose-1-phosphate  (system)
   Genes: deoD
2. guanine phosphoribosyltransferase, EC 2.4.2.8
   guanine + 5-phospho-alpha-D-ribose 1-diphosphate => GMP + diphosphate  (system)
   Genes: hpt

guanine and guanosine salvage II
1. guanine phosphoribosyltransferase, EC 2.4.2.8
   guanine + 5-phospho-alpha-D-ribose 1-diphosphate => GMP + diphosphate  (system)
   Genes: hpt

drosopterin and aurodrosopterin biosynthesis
1. GTP cyclohydrolase;GTP cyclohydrolase I, EC 3.5.4.16
   GTP + H2O => 7,8-dihydroneopterin 3'-triphosphate + formate + H+  (system)
   Genes: folE

erythro-tetrahydrobiopterin biosynthesis I
1. GTP cyclohydrolase;GTP cyclohydrolase I, EC 3.5.4.16
   GTP + H2O => 7,8-dihydroneopterin 3'-triphosphate + formate + H+  (system)
   Genes: folE

erythro-tetrahydrobiopterin biosynthesis II
1. GTP cyclohydrolase;GTP cyclohydrolase I, EC 3.5.4.16
   GTP + H2O => 7,8-dihydroneopterin 3'-triphosphate + formate + H+  (system)
   Genes: folE

preQ0 biosynthesis
1. GTP cyclohydrolase;GTP cyclohydrolase I, EC 3.5.4.16
   GTP + H2O => 7,8-dihydroneopterin 3'-triphosphate + formate + H+  (system)
   Genes: folE
2. 7-cyano-7-deazaguanine synthase, EC 6.3.4.20
   ammonium + ATP + 7-carboxy-7-deazaguanine => preQ0 + ADP + H+ + phosphate + H2O  (system)
   Genes: queC

tetrahydromonapterin biosynthesis
1. GTP cyclohydrolase;GTP cyclohydrolase I, EC 3.5.4.16
   GTP + H2O => 7,8-dihydroneopterin 3'-triphosphate + formate + H+  (system)
   Genes: folE

threo-tetrahydrobiopterin biosynthesis
1. GTP cyclohydrolase;GTP cyclohydrolase I, EC 3.5.4.16
   GTP + H2O => 7,8-dihydroneopterin 3'-triphosphate + formate + H+  (system)
   Genes: folE

tRNA-uridine 2-thiolation (yeast mitochondria)
1. 5-carboxymethylaminomethyluridineuridine-[tRNA] synthase;5-carboxymethylaminomethyluridine-tRNA synthase
   an oxidized electron carrier + glycine + GTP + (-)CH2H4folate + H2O + a tRNA uridine34 => DIHYDROFOLATE-GLU-N + A(H2) + GDP + 2 H+ + phosphate + 5-carbo-me-ami-me-ur-34-tRNALeu  (system)
   Genes: mnmG
2. cysteine desulfurase;L-cysteine:[protein cysteine] sulfurtransferase
   L-cysteine + -Cys- => L-alanine + C15812  (system)
   Genes: MITSMUL_RS10340

(3R)-linalool biosynthesis
1. geranyl pyrophosphate synthase;dimethylallyltransferase;geranylpyrophosphate synthase;geranyl diphosphate synthase;dimethylallyltranstransferase, EC 2.5.1.1
   dimethylallyl diphosphate + isopentenyl diphosphate => geranyl diphosphate + diphosphate  (system)
   Genes: WP_040635779.1

(3S)-linalool biosynthesis
1. geranyl pyrophosphate synthase;dimethylallyltransferase;geranylpyrophosphate synthase;geranyl diphosphate synthase;dimethylallyltranstransferase, EC 2.5.1.1
   dimethylallyl diphosphate + isopentenyl diphosphate => geranyl diphosphate + diphosphate  (system)
   Genes: WP_040635779.1

all-trans-farnesol biosynthesis
1. geranyl pyrophosphate synthase;dimethylallyltransferase;geranylpyrophosphate synthase;geranyl diphosphate synthase;dimethylallyltranstransferase, EC 2.5.1.1
   dimethylallyl diphosphate + isopentenyl diphosphate => geranyl diphosphate + diphosphate  (system)
   Genes: WP_040635779.1
2. farnesyl diphosphate synthase;omega,E,E-farnesyl diphosphate synthase;farnesyl pyrophosphate synthase, EC 2.5.1.10
   isopentenyl diphosphate + geranyl diphosphate => (2E,6E)-farnesyl diphosphate + diphosphate  (system)
   Genes: WP_040635779.1

bisabolene biosynthesis (engineered)
1. geranyl pyrophosphate synthase;dimethylallyltransferase;geranylpyrophosphate synthase;geranyl diphosphate synthase;dimethylallyltranstransferase, EC 2.5.1.1
   dimethylallyl diphosphate + isopentenyl diphosphate => geranyl diphosphate + diphosphate  (system)
   Genes: WP_040635779.1
2. farnesyl diphosphate synthase;omega,E,E-farnesyl diphosphate synthase;farnesyl pyrophosphate synthase, EC 2.5.1.10
   isopentenyl diphosphate + geranyl diphosphate => (2E,6E)-farnesyl diphosphate + diphosphate  (system)
   Genes: WP_040635779.1

geranyl diphosphate biosynthesis
1. geranyl pyrophosphate synthase;dimethylallyltransferase;geranylpyrophosphate synthase;geranyl diphosphate synthase;dimethylallyltranstransferase, EC 2.5.1.1
   dimethylallyl diphosphate + isopentenyl diphosphate => geranyl diphosphate + diphosphate  (system)
   Genes: WP_040635779.1

ipsdienol biosynthesis
1. geranyl pyrophosphate synthase;dimethylallyltransferase;geranylpyrophosphate synthase;geranyl diphosphate synthase;dimethylallyltranstransferase, EC 2.5.1.1
   dimethylallyl diphosphate + isopentenyl diphosphate => geranyl diphosphate + diphosphate  (system)
   Genes: WP_040635779.1

linalool biosynthesis I
1. geranyl pyrophosphate synthase;dimethylallyltransferase;geranylpyrophosphate synthase;geranyl diphosphate synthase;dimethylallyltranstransferase, EC 2.5.1.1
   dimethylallyl diphosphate + isopentenyl diphosphate => geranyl diphosphate + diphosphate  (system)
   Genes: WP_040635779.1

mono-trans, poly-cis decaprenyl phosphate biosynthesis
1. geranyl pyrophosphate synthase;dimethylallyltransferase;geranylpyrophosphate synthase;geranyl diphosphate synthase;dimethylallyltranstransferase, EC 2.5.1.1
   dimethylallyl diphosphate + isopentenyl diphosphate => geranyl diphosphate + diphosphate  (system)
   Genes: WP_040635779.1

trans, trans-farnesyl diphosphate biosynthesis
1. geranyl pyrophosphate synthase;dimethylallyltransferase;geranylpyrophosphate synthase;geranyl diphosphate synthase;dimethylallyltranstransferase, EC 2.5.1.1
   dimethylallyl diphosphate + isopentenyl diphosphate => geranyl diphosphate + diphosphate  (system)
   Genes: WP_040635779.1
2. farnesyl diphosphate synthase;omega,E,E-farnesyl diphosphate synthase;farnesyl pyrophosphate synthase, EC 2.5.1.10
   isopentenyl diphosphate + geranyl diphosphate => (2E,6E)-farnesyl diphosphate + diphosphate  (system)
   Genes: WP_040635779.1

viridicatumtoxin biosynthesis
1. geranyl pyrophosphate synthase;dimethylallyltransferase;geranylpyrophosphate synthase;geranyl diphosphate synthase;dimethylallyltranstransferase, EC 2.5.1.1
   dimethylallyl diphosphate + isopentenyl diphosphate => geranyl diphosphate + diphosphate  (system)
   Genes: WP_040635779.1

methylglyoxal degradation I
1. S-lactoylglutathione hydrolase;glyoxalase II (cytoplasmic);hydroxyacylglutathione hydrolase, EC 3.1.2.6
   (R)-S-lactoylglutathione + H2O => (R)-lactate + glutathione + H+  (system)
   Genes: MITSMUL_RS03245

folate polyglutamylation
1. serine hydroxymethyltransferase;5,10-methylenetetrahydrofolate:glycine hydroxymethyltransferase, EC 2.1.2.1
   L-serine + H4PteGlun <=> glycine + (-)CH2H4folate + H2O  (system)
   Genes: MITSMUL_RS04465 or glyA
2. formate--tetrahydrofolate ligase;formate:tetrahydrofolate ligase;formyltetrahydrofolate synthetase;formate:tetrahydropteroylpolyglutamate ligase;formate-tetrahydrofolate ligase, EC 6.3.4.3
   ATP + formate + H4PteGlun <=> ADP + FORMYL-THF-GLU-N + phosphate  (system)
   Genes: MITSMUL_RS07890

glycine betaine degradation I
1. serine hydroxymethyltransferase;5,10-methylenetetrahydrofolate:glycine hydroxymethyltransferase, EC 2.1.2.1
   L-serine + H4PteGlun <=> glycine + (-)CH2H4folate + H2O  (system)
   Genes: MITSMUL_RS04465 or glyA
2. dimethylglycine dehydrogenase, EC 1.5.8.4
   N,N-dimethylglycine + ETF-Oxidized + H+ + H4PteGlun => ETF-Reduced + (-)CH2H4folate + sarcosine  (system)
   Genes: MITSMUL_RS01210

glycine betaine degradation II (mammalian)
1. serine hydroxymethyltransferase;5,10-methylenetetrahydrofolate:glycine hydroxymethyltransferase, EC 2.1.2.1
   L-serine + H4PteGlun <=> glycine + (-)CH2H4folate + H2O  (system)
   Genes: MITSMUL_RS04465 or glyA
2. dimethylglycine dehydrogenase, EC 1.5.8.4
   N,N-dimethylglycine + ETF-Oxidized + H+ + H4PteGlun => ETF-Reduced + (-)CH2H4folate + sarcosine  (system)
   Genes: MITSMUL_RS01210

glycine biosynthesis I
1. serine hydroxymethyltransferase;5,10-methylenetetrahydrofolate:glycine hydroxymethyltransferase, EC 2.1.2.1
   L-serine + H4PteGlun <=> glycine + (-)CH2H4folate + H2O  (system)
   Genes: MITSMUL_RS04465 or glyA

photorespiration
1. serine hydroxymethyltransferase;5,10-methylenetetrahydrofolate:glycine hydroxymethyltransferase, EC 2.1.2.1
   L-serine + H4PteGlun <=> glycine + (-)CH2H4folate + H2O  (system)
   Genes: MITSMUL_RS04465 or glyA

muropeptide degradation
1. alanylglutamate dipeptidase, EC 3.4.13.18
   L-alanyl-L-glutamate + H2O => L-glutamate + L-alanine  (system)
   Genes: pepD

glycerol degradation II
1. glycerol dehydrogenase, EC 1.1.1.6
   glycerol + NAD+ <=> dihydroxyacetone + NADH + H+  (system)
   Genes: MITSMUL_RS11890

glycerol degradation V
1. glycerol dehydrogenase, EC 1.1.1.6
   glycerol + NAD+ <=> dihydroxyacetone + NADH + H+  (system)
   Genes: MITSMUL_RS11890
2. dihydroxyacetone kinase, EC 2.7.1.121
   dihydroxyacetone + phosphoenolpyruvate => glycerone phosphate + pyruvate  (system)
   Genes: dhaL

CDP-diacylglycerol biosynthesis I
1. glycerol-3-phosphate dehydrogenase, EC 1.1.1.94
   glycerone phosphate + NADH-P-OR-NOP + H+ => sn-glycerol 3-phosphate + NAD(P)+  (system)
   Genes: MITSMUL_RS08450
2. phosphatidate cytidylyltransferase;CTP:phosphatidate cytidyltransferase;CDP-diacylglycerol synthase, EC 2.7.7.41
   CTP + 1-acyl-2-hexadecenoyl-sn-glycero-3-phosphate + H+ => CDP-DAG + diphosphate  (system)
   Genes: MITSMUL_RS11525

CDP-diacylglycerol biosynthesis II
1. glycerol-3-phosphate dehydrogenase, EC 1.1.1.94
   glycerone phosphate + NADH-P-OR-NOP + H+ => sn-glycerol 3-phosphate + NAD(P)+  (system)
   Genes: MITSMUL_RS08450
2. phosphatidate cytidylyltransferase;CTP:phosphatidate cytidyltransferase;CDP-diacylglycerol synthase, EC 2.7.7.41
   CTP + 1-acyl-2-hexadecenoyl-sn-glycero-3-phosphate + H+ => CDP-DAG + diphosphate  (system)
   Genes: MITSMUL_RS11525

L-glutamate biosynthesis III
1. glutamate dehydrogenase 1 (NADP-dependent);glutamate dehydrogenase 2 (NADP-dependent);glutamate dehydrogenase (NADP-dependent);L-glutamate:NADP+ oxidoreductase (deaminating), EC 1.4.1.4
   L-glutamate + NADP+ + H2O <=> 2-oxoglutarate + ammonium + NADPH + H+  (system)
   Genes: gdhA

nitrate reduction V (assimilatory)
1. glutamate dehydrogenase 1 (NADP-dependent);glutamate dehydrogenase 2 (NADP-dependent);glutamate dehydrogenase (NADP-dependent);L-glutamate:NADP+ oxidoreductase (deaminating), EC 1.4.1.4
   L-glutamate + NADP+ + H2O <=> 2-oxoglutarate + ammonium + NADPH + H+  (system)
   Genes: gdhA

nitrate reduction VI (assimilatory)
1. glutamate dehydrogenase 1 (NADP-dependent);glutamate dehydrogenase 2 (NADP-dependent);glutamate dehydrogenase (NADP-dependent);L-glutamate:NADP+ oxidoreductase (deaminating), EC 1.4.1.4
   L-glutamate + NADP+ + H2O <=> 2-oxoglutarate + ammonium + NADPH + H+  (system)
   Genes: gdhA
2. ferredoxin--nitrite reductase, EC 1.7.7.1
   nitrite + 8 H+ + 6 Reduced-ferredoxins => ammonium + 6 Oxidized-ferredoxins + 2 H2O  (system)
   Genes: WP_147653085.1

D-glucuronate degradation I
1. D-glucuronate reductase, EC 1.1.1.19
   aldehydo-D-glucuronate + NADPH + H+ => L-gulonate + NADP+  (system)
   Genes: MITSMUL_RS09255

L-ascorbate biosynthesis IV
1. D-glucuronate reductase, EC 1.1.1.19
   aldehydo-D-glucuronate + NADPH + H+ => L-gulonate + NADP+  (system)
   Genes: MITSMUL_RS09255

3,3'-disulfanediyldipropannoate degradation
1. 3-sulfinopropionyl-CoA synthetase
   ATP + CoA + 3-sulfinopropionate => ADP + 3-sulfinopropanoyl-CoA + phosphate  (system)
   Genes: sucC
   Evidence: PMID 23354747

beta-D-glucuronide and D-glucuronate degradation
1. D-glucuronate isomerase, EC 5.3.1.12
   aldehydo-D-glucuronate <=> (2S,3S,4S)-2,3,4,6-tetrahydroxy-5-oxohexanoate  (system)
   Genes: uxaC

N-acetylglucosamine degradation I
1. glucosamine 6-phosphate isomerase;glucosamine-6-phosphate deaminase, EC 3.5.99.6
   alpha-D-glucosamine 6-phosphate + H2O <=> ammonium + beta-D-fructofuranose 6-phosphate  (system)
   Genes: nagB

chitin degradation I (archaea)
1. glucosamine 6-phosphate isomerase;glucosamine-6-phosphate deaminase, EC 3.5.99.6
   alpha-D-glucosamine 6-phosphate + H2O <=> ammonium + beta-D-fructofuranose 6-phosphate  (system)
   Genes: nagB

chitin derivatives degradation
1. glucosamine 6-phosphate isomerase;glucosamine-6-phosphate deaminase, EC 3.5.99.6
   alpha-D-glucosamine 6-phosphate + H2O <=> ammonium + beta-D-fructofuranose 6-phosphate  (system)
   Genes: nagB

GDP-glucose biosynthesis
1. glucokinase;alpha-D-glucopyranose 6-kinase;ATP:D-glucose 6-phosphotransferase;hexokinase, EC 2.7.1.1, 2.7.1.2
   ATP + D-Glucose => ADP + D-glucose-6-phosphate + H+  (system)
   Genes: MITSMUL_RS04415 or MITSMUL_RS06745 or MITSMUL_RS08220
2. phosphoglucomutase;alpha-phosphoglucomutase, EC 5.4.2.2
   alpha-D-glucopyranose 1-phosphate <=> D-glucose-6-phosphate  (system)
   Genes: MITSMUL_RS04505 or MITSMUL_RS05615

glucose and glucose-1-phosphate degradation
1. glucokinase;alpha-D-glucopyranose 6-kinase;ATP:D-glucose 6-phosphotransferase;hexokinase, EC 2.7.1.1, 2.7.1.2
   ATP + D-Glucose => ADP + D-glucose-6-phosphate + H+  (system)
   Genes: MITSMUL_RS04415 or MITSMUL_RS06745 or MITSMUL_RS08220
2. phosphoglucomutase;alpha-phosphoglucomutase, EC 5.4.2.2
   alpha-D-glucopyranose 1-phosphate <=> D-glucose-6-phosphate  (system)
   Genes: MITSMUL_RS04505 or MITSMUL_RS05615

glycogen degradation I
1. glucokinase;alpha-D-glucopyranose 6-kinase;ATP:D-glucose 6-phosphotransferase;hexokinase, EC 2.7.1.1, 2.7.1.2
   ATP + D-Glucose => ADP + D-glucose-6-phosphate + H+  (system)
   Genes: MITSMUL_RS04415 or MITSMUL_RS06745 or MITSMUL_RS08220
2. phosphoglucomutase;alpha-phosphoglucomutase, EC 5.4.2.2
   alpha-D-glucopyranose 1-phosphate <=> D-glucose-6-phosphate  (system)
   Genes: MITSMUL_RS04505 or MITSMUL_RS05615

sucrose degradation III (sucrose invertase)
1. glucokinase;alpha-D-glucopyranose 6-kinase;ATP:D-glucose 6-phosphotransferase;hexokinase, EC 2.7.1.1, 2.7.1.2
   ATP + D-Glucose => ADP + D-glucose-6-phosphate + H+  (system)
   Genes: MITSMUL_RS04415 or MITSMUL_RS06745 or MITSMUL_RS08220
2. phosphohexose isomerase;phosphoglucose isomerase;glucose-6-phosphate isomerase;Glucose-6-phosphate isomerase;glucose 6-phosphate isomerase, EC 5.3.1.9
   D-glucose-6-phosphate <=> beta-D-fructofuranose 6-phosphate  (system)
   Genes: MITSMUL_RS04510

trehalose degradation I (low osmolarity)
1. trehalose-6-phosphate hydrolase, EC 3.2.1.93
   alpha,alpha-trehalose 6-phosphate + H2O => D-glucose-6-phosphate + D-Glucose  (system)
   Genes: MITSMUL_RS00040 or treC or MITSMUL_RS05775
2. glucokinase;alpha-D-glucopyranose 6-kinase;ATP:D-glucose 6-phosphotransferase;hexokinase, EC 2.7.1.1, 2.7.1.2
   ATP + D-Glucose => ADP + D-glucose-6-phosphate + H+  (system)
   Genes: MITSMUL_RS04415 or MITSMUL_RS06745 or MITSMUL_RS08220

trehalose degradation II (cytosolic)
1. glucokinase;alpha-D-glucopyranose 6-kinase;ATP:D-glucose 6-phosphotransferase;hexokinase, EC 2.7.1.1, 2.7.1.2
   ATP + D-Glucose => ADP + D-glucose-6-phosphate + H+  (system)
   Genes: MITSMUL_RS04415 or MITSMUL_RS06745 or MITSMUL_RS08220

trehalose degradation IV
1. glucokinase;alpha-D-glucopyranose 6-kinase;ATP:D-glucose 6-phosphotransferase;hexokinase, EC 2.7.1.1, 2.7.1.2
   ATP + D-Glucose => ADP + D-glucose-6-phosphate + H+  (system)
   Genes: MITSMUL_RS04415 or MITSMUL_RS06745 or MITSMUL_RS08220

trehalose degradation V
1. glucokinase;alpha-D-glucopyranose 6-kinase;ATP:D-glucose 6-phosphotransferase;hexokinase, EC 2.7.1.1, 2.7.1.2
   ATP + D-Glucose => ADP + D-glucose-6-phosphate + H+  (system)
   Genes: MITSMUL_RS04415 or MITSMUL_RS06745 or MITSMUL_RS08220
2. phosphoglucomutase;alpha-phosphoglucomutase, EC 5.4.2.2
   alpha-D-glucopyranose 1-phosphate <=> D-glucose-6-phosphate  (system)
   Genes: MITSMUL_RS04505 or MITSMUL_RS05615

UDP-alpha-D-glucose biosynthesis I
1. UTP-glucose-1-phosphate uridylyltransferase;UTP--glucose-1-phosphate uridylyltransferase;UDP-glucose pyrophosphorylase;UTPmdashglucose-1-phosphate uridylyltransferase;UTP:glucose-1-phosphate uridylyltransferase;UDP-galactose/glucose pyrophosphorylase;UDP-D-glucose pyrophosphorylase, EC 2.7.7.64, 2.7.7.9
   alpha-D-glucopyranose 1-phosphate + H+ + UTP <=> UDP-alpha-D-glucose + diphosphate  (system)
   Genes: galU or galU
   Evidence: PMID 16829585
2. phosphoglucomutase;alpha-phosphoglucomutase, EC 5.4.2.2
   alpha-D-glucopyranose 1-phosphate <=> D-glucose-6-phosphate  (system)
   Genes: MITSMUL_RS04505 or MITSMUL_RS05615

glycogen biosynthesis I (from ADP-D-Glucose)
1. ADP-glucose pyrophosphorylase;glucose 1-phosphate adenylyltransferase;glucose-1-phosphate adenylyltransferase, EC 2.7.7.27
   ATP + alpha-D-glucopyranose 1-phosphate + H+ => ADP-alpha-D-glucose + diphosphate  (system)
   Genes: MITSMUL_RS08275 or glgD
2. phosphoglucomutase;alpha-phosphoglucomutase, EC 5.4.2.2
   alpha-D-glucopyranose 1-phosphate <=> D-glucose-6-phosphate  (system)
   Genes: MITSMUL_RS04505 or MITSMUL_RS05615

Escherichia coli serotype O86 O-antigen biosynthesis
1. undecaprenyl-phosphate N-acetylglucosaminyl 1-phosphate transferase;UDP-N-acetylglucosaminemdashundecaprenyl-phosphate N-acetylglucosaminephosphotransferase, EC 2.7.8.33
   di-trans,octa-cis-undecaprenyl phosphate + UDP-N-acetyl-alpha-D-glucosamine => N-acetyl-alpha-D-glucosaminyldiphospho-ditrans,octacis-undecaprenol + UMP  (system)
   Genes: MITSMUL_RS06305

Escherichia coli serotype O9a O-antigen biosynthesis
1. undecaprenyl-phosphate N-acetylglucosaminyl 1-phosphate transferase;UDP-N-acetylglucosaminemdashundecaprenyl-phosphate N-acetylglucosaminephosphotransferase, EC 2.7.8.33
   di-trans,octa-cis-undecaprenyl phosphate + UDP-N-acetyl-alpha-D-glucosamine => N-acetyl-alpha-D-glucosaminyldiphospho-ditrans,octacis-undecaprenol + UMP  (system)
   Genes: MITSMUL_RS06305

beta-D-galactosaminyl-(1rarr3)-N-acetyl-alpha-D-galactosamine biosynthesis
1. undecaprenyl-phosphate N-acetylglucosaminyl 1-phosphate transferase;UDP-N-acetylglucosaminemdashundecaprenyl-phosphate N-acetylglucosaminephosphotransferase, EC 2.7.8.33
   di-trans,octa-cis-undecaprenyl phosphate + UDP-N-acetyl-alpha-D-glucosamine => N-acetyl-alpha-D-glucosaminyldiphospho-ditrans,octacis-undecaprenol + UMP  (system)
   Genes: MITSMUL_RS06305

enterobacterial common antigen biosynthesis
1. undecaprenyl-phosphate N-acetylglucosaminyl 1-phosphate transferase;UDP-N-acetylglucosaminemdashundecaprenyl-phosphate N-acetylglucosaminephosphotransferase, EC 2.7.8.33
   di-trans,octa-cis-undecaprenyl phosphate + UDP-N-acetyl-alpha-D-glucosamine => N-acetyl-alpha-D-glucosaminyldiphospho-ditrans,octacis-undecaprenol + UMP  (system)
   Genes: MITSMUL_RS06305

2-O-alpha-mannosyl-D-glycerate degradation
1. glycerate 2-kinase, EC 2.7.1.165
   ATP + (R)-glycerate => 2-phospho-D-glycerate + ADP + H+  (system)
   Genes: MITSMUL_RS03990

D-galactarate degradation I
1. glycerate 2-kinase, EC 2.7.1.165
   ATP + (R)-glycerate => 2-phospho-D-glycerate + ADP + H+  (system)
   Genes: MITSMUL_RS03990

D-glucarate degradation I
1. glycerate 2-kinase, EC 2.7.1.165
   ATP + (R)-glycerate => 2-phospho-D-glycerate + ADP + H+  (system)
   Genes: MITSMUL_RS03990

glycolate and glyoxylate degradation I
1. glycerate 2-kinase, EC 2.7.1.165
   ATP + (R)-glycerate => 2-phospho-D-glycerate + ADP + H+  (system)
   Genes: MITSMUL_RS03990

ribose phosphorylation
1. D-ribose pyranase, EC 5.4.99.62
   beta-D-ribopyranose <=> beta-D-ribofuranose  (system)
   Genes: rbsD
2. ribokinase, EC 2.7.1.15
   ATP + D-Ribose => ADP + ribose-5-phosphate + H+  (system)
   Genes: rbsK or rbsK

tetrahydrofolate salvage from 5,10-methenyltetrahydrofolate
1. methenyl tetrahydrofolate cyclohydrolase;methenyltetrahydrofolate cyclohydrolase;5,10-methenyltetrahydrofolate 5-hydrolase (decyclizing);5,10-methenyl-tetrahydropteroyl-[gamma-Glu] 5-hydrolase (decyclizing), EC 3.5.4.9
   5-10-METHENYL-THF-GLU-N + H2O <=> FORMYL-THF-GLU-N + H+  (system)
   Genes: folD
2. phosphoribosylglycinamide formyltransferase, EC 2.1.2.2
   N1-(5-phospho-beta-D-ribosyl)glycinamide + FORMYL-THF-GLU-N <=> N2-formyl-N1-(5-phospho-beta-D-ribosyl)glycinamide + H+ + H4PteGlun  (system)
   Genes: purN

anhydromuropeptides recycling II
1. beta-N-acetylhexosaminidase;glcNAc-1,6-anhMurNAcaminidase, EC 3.2.1.52
   N-acetyl-beta-D-glucosamine-1,6-anhydro-N-acetyl-beta-D-muramate + H2O => 1,6-anhydro-N-acetyl-beta-muramate + N-acetyl-beta-D-glucosamine  (system)
   Genes: MITSMUL_RS05875

3-hydroxypropanoate cycle
1. carbonic anhydrase;carbonate dehydratase;beta-carbonic anhydrase, EC 4.2.1.1
   hydrogencarbonate + H+ <=> CO2 + H2O  (system)
   Genes: MITSMUL_RS03290
   Evidence: PMID 2433278
2. propionyl-CoA carboxylase;propionyl CoA carboxylase, EC 6.4.1.3
   ATP + hydrogencarbonate + propanoyl-CoA <=> ADP + (S)-methylmalonyl-CoA + H+ + phosphate  (system)
   Genes: mmdA

3-hydroxypropanoate/4-hydroxybutanate cycle
1. carbonic anhydrase;carbonate dehydratase;beta-carbonic anhydrase, EC 4.2.1.1
   hydrogencarbonate + H+ <=> CO2 + H2O  (system)
   Genes: MITSMUL_RS03290
   Evidence: PMID 2433278
2. propionyl-CoA carboxylase;propionyl CoA carboxylase, EC 6.4.1.3
   ATP + hydrogencarbonate + propanoyl-CoA <=> ADP + (S)-methylmalonyl-CoA + H+ + phosphate  (system)
   Genes: mmdA

C4 photosynthetic carbon assimilation cycle, NADP-ME type
1. carbonic anhydrase;carbonate dehydratase;beta-carbonic anhydrase, EC 4.2.1.1
   hydrogencarbonate + H+ <=> CO2 + H2O  (system)
   Genes: MITSMUL_RS03290
   Evidence: PMID 2433278
2. malate dehydrogenase (oxaloacetate-decarboxylating) (NADP+), EC 1.1.1.40
   (S)-malate + NADP+ => CO2 + NADPH + pyruvate  (system)
   Genes: MITSMUL_RS05465

CO2 fixation into oxaloacetate (anaplerotic)
1. carbonic anhydrase;carbonate dehydratase;beta-carbonic anhydrase, EC 4.2.1.1
   hydrogencarbonate + H+ <=> CO2 + H2O  (system)
   Genes: MITSMUL_RS03290
   Evidence: PMID 2433278

cyanate degradation
1. carbonic anhydrase;carbonate dehydratase;beta-carbonic anhydrase, EC 4.2.1.1
   hydrogencarbonate + H+ <=> CO2 + H2O  (system)
   Genes: MITSMUL_RS03290
   Evidence: PMID 2433278

glyoxylate assimilation
1. carbonic anhydrase;carbonate dehydratase;beta-carbonic anhydrase, EC 4.2.1.1
   hydrogencarbonate + H+ <=> CO2 + H2O  (system)
   Genes: MITSMUL_RS03290
   Evidence: PMID 2433278

aminopropylcadaverine biosynthesis
1. lysine decarboxylase;L-lysine decarboxylase, EC 4.1.1.18
   L-lysine + H+ => cadaverine + CO2  (system)
   Genes: MITSMUL_RS02035
2. aminopropylcadaverine synthase
   cadaverine + S-adenosyl 3-(methylsulfanyl)propylamine => S-methyl-5'-thioadenosine + aminopropylcadaverine + H+  (system)
   Genes: speE